Pathway: Biosynthesis of cofactors - Dolosigranulum savutiense
KEGG pathway dst01240
Organism: Dolosigranulum savutiense (Prokaryotes > Bacteria > Bacilli > Dolosigranulum)
Genes are placed on KEGG's reference pathway by orthology. The organism may not use every step.
Only part of this genome's gene assignments is listed here.
Class: Pathway map

Coenzyme A biosynthesis, pantothenate => CoA (module M00120, complete in this genome)
(1) Pantothenate => D-4'-Phosphopantothenate. ATP + Pantothenate <=> ADP + D-4'-Phosphopantothenate (R03018, EC 2.7.1.33). Catalysed by type I pantothenate kinase: coaA (VUQ06_06140).
(2) D-4'-Phosphopantothenate => (R)-4'-Phosphopantothenoyl-L-cysteine. CTP + D-4'-Phosphopantothenate + L-Cysteine <=> CMP + Diphosphate + (R)-4'-Phosphopantothenoyl-L-cysteine (R04231, EC 6.3.2.5). Catalysed by phosphopantothenoylcysteine decarboxylase / phosphopantothenate---cysteine ligase: coaBC (VUQ06_01150).
(3) (R)-4'-Phosphopantothenoyl-L-cysteine => Pantetheine 4'-phosphate. (R)-4'-Phosphopantothenoyl-L-cysteine <=> Pantetheine 4'-phosphate + CO2 (R03269, EC 4.1.1.36). Catalysed by phosphopantothenoylcysteine decarboxylase / phosphopantothenate---cysteine ligase: coaBC.
(4) Pantetheine 4'-phosphate => Dephospho-CoA. ATP + Pantetheine 4'-phosphate <=> Diphosphate + Dephospho-CoA (R03035, EC 2.7.7.3). Catalysed by pantetheine-phosphate adenylyltransferase: coaD (VUQ06_07210).
(5) Dephospho-CoA => CoA. ATP + Dephospho-CoA <=> ADP + CoA (R00130, EC 2.7.1.24). Catalysed by dephospho-CoA kinase: coaE (VUQ06_00600).

Pimeloyl-ACP biosynthesis, BioC-BioH pathway, malonyl-ACP => pimeloyl-ACP (module M00572, partly present)
(1) Malonyl-[acyl-carrier protein] => Malonyl-[acp] methyl ester. Reaction R09543.
(2) Malonyl-[acp] methyl ester => 3-Ketoglutaryl-[acp] methyl ester. Malonyl-[acp] methyl ester + Malonyl-[acyl-carrier protein] <=> 3-Ketoglutaryl-[acp] methyl ester + CO2 + Acyl-carrier protein (R10115, EC 2.3.1.179). Catalysed by 3-oxoacyl-[acyl-carrier-protein] synthase II: fabF (VUQ06_03255).
(3) 3-Ketoglutaryl-[acp] methyl ester => 3-Hydroxyglutaryl-[acp] methyl ester. 3-Ketoglutaryl-[acp] methyl ester + NADPH + H+ <=> 3-Hydroxyglutaryl-[acp] methyl ester + NADP+ (R10116, EC 1.1.1.100). Catalysed by 3-oxoacyl-[acyl-carrier protein] reductase: fabG (VUQ06_03260).
(4) 3-Hydroxyglutaryl-[acp] methyl ester => Enoylglutaryl-[acp] methyl ester. 3-Hydroxyglutaryl-[acp] methyl ester <=> Enoylglutaryl-[acp] methyl ester + H2O (R10117, EC 4.2.1.59). Catalysed by 3-hydroxyacyl-[acyl-carrier-protein] dehydratase: fabZ (VUQ06_03245).
(5) Enoylglutaryl-[acp] methyl ester => Glutaryl-[acp] methyl ester. Reaction R10118.
(6) Glutaryl-[acp] methyl ester => 3-Ketopimeloyl-[acp] methyl ester. Glutaryl-[acp] methyl ester + Malonyl-[acyl-carrier protein] <=> 3-Ketopimeloyl-[acp] methyl ester + CO2 + Acyl-carrier protein (R10119, EC 2.3.1.179). Catalysed by 3-oxoacyl-[acyl-carrier-protein] synthase II: fabF.
(7) 3-Ketopimeloyl-[acp] methyl ester => 3-Hydroxypimeloyl-[acp] methyl ester. 3-Ketopimeloyl-[acp] methyl ester + NADPH + H+ <=> 3-Hydroxypimeloyl-[acp] methyl ester + NADP+ (R10120, EC 1.1.1.100). Catalysed by 3-oxoacyl-[acyl-carrier protein] reductase: fabG.
(8) 3-Hydroxypimeloyl-[acp] methyl ester => Enoylpimeloyl-[acp] methyl ester. 3-Hydroxypimeloyl-[acp] methyl ester <=> Enoylpimeloyl-[acp] methyl ester + H2O (R10121, EC 4.2.1.59). Catalysed by 3-hydroxyacyl-[acyl-carrier-protein] dehydratase: fabZ.
(9) Enoylpimeloyl-[acp] methyl ester => Pimeloyl-[acyl-carrier protein] methyl ester. Reaction R10122.
(10) Pimeloyl-[acyl-carrier protein] methyl ester => Pimeloyl-[acyl-carrier protein]. Reaction R09725.

Adenine ribonucleotide biosynthesis, IMP => ADP,ATP (module M00049, partly present)
(1) IMP => N6-(1,2-Dicarboxyethyl)-AMP. Reaction R01135.
(2) N6-(1,2-Dicarboxyethyl)-AMP => AMP. N6-(1,2-Dicarboxyethyl)-AMP <=> Fumarate + AMP (R01083, EC 4.3.2.2). Catalysed by adenylosuccinate lyase: purB (VUQ06_04240).
(3) AMP => ADP. ATP + AMP <=> 2 ADP (R00127, EC 2.7.4.3). Catalysed by adenylate kinase: VUQ06_03115.
(4) ADP => ATP. Reaction R00331.

Lipoic acid biosynthesis, plants and bacteria, octanoyl-ACP => dihydrolipoyl-E2/H (module M00881, partly present)
(1) Octanoyl-[acp] => [Lipoyl-carrier protein E2]-N6-octanoyl-L-lysine. Reaction R12427.
(2) [Lipoyl-carrier protein E2]-N6-octanoyl-L-lysine => Enzyme N6-(dihydrolipoyl)lysine. [Lipoyl-carrier protein E2]-N6-octanoyl-L-lysine + [Fe-S] cluster scaffold protein carrying a [4Fe-4S]2+ cluster + 2 S-Adenosyl-L-methionine + 2 Reduced [2Fe-2S] ferredoxin + 8 H+ <=> Enzyme N6-(dihydrolipoyl)lysine + [Fe-S] cluster scaffold protein + 2 Hydrogen sulfide + 4 Fe2+ + 2 L-Methionine + 2 5'-Deoxyadenosine + 2 Oxidized [2Fe-2S] ferredoxin (R12423, EC 2.8.1.8). Catalysed by lipoyl synthase: lipA (VUQ06_01650).
(3) From the substrate of step 1: Octanoyl-[acp] => [Glycine cleavage system H]-N6-octanoyl-L-lysine. Reaction R12428.
(4) [Glycine cleavage system H]-N6-octanoyl-L-lysine => Dihydrolipoylprotein. [Glycine cleavage system H]-N6-octanoyl-L-lysine + [Fe-S] cluster scaffold protein carrying a [4Fe-4S]2+ cluster + 2 S-Adenosyl-L-methionine + 2 Reduced [2Fe-2S] ferredoxin + 8 H+ <=> Dihydrolipoylprotein + [Fe-S] cluster scaffold protein + 2 Hydrogen sulfide + 4 Fe2+ + 2 L-Methionine + 2 5'-Deoxyadenosine + 2 Oxidized [2Fe-2S] ferredoxin (R12424, EC 2.8.1.8). Catalysed by lipoyl synthase: lipA.

Further reactions
* L-Glutamate => L-Glutamyl-tRNA(Glu). tRNA(Glu) + L-Glutamate + ATP <=> L-Glutamyl-tRNA(Glu) + Diphosphate + AMP (R05578, EC 6.1.1.24). Catalysed by nondiscriminating glutamyl-tRNA synthetase: gltX (VUQ06_03705).
* 5-Amino-6-(5'-phospho-D-ribitylamino)uracil => 5-Amino-6-(1-D-ribitylamino)uracil. 5-Amino-6-(5'-phospho-D-ribitylamino)uracil + H2O <=> 5-Amino-6-(1-D-ribitylamino)uracil + Orthophosphate (R07280, EC 3.1.3.104). Catalysed by 5-amino-6-(5-phospho-D-ribitylamino)uracil phosphatase: VUQ06_07390.
* Adenylyl-[sulfur-carrier protein] => Thiocarboxy-[sulfur-carrier protein]. [Enzyme]-S-sulfanylcysteine + Adenylyl-[sulfur-carrier protein] + Reduced acceptor <=> AMP + Thiocarboxy-[sulfur-carrier protein] + [Enzyme]-cysteine + Acceptor (R07461, EC 2.8.1.4). Catalysed by tRNA uracil 4-sulfurtransferase: thiI (VUQ06_06900).
* 4-Amino-2-methyl-5-(phosphooxymethyl)pyrimidine => 4-Amino-5-hydroxymethyl-2-methylpyrimidine diphosphate. ATP + 4-Amino-2-methyl-5-(phosphooxymethyl)pyrimidine <=> ADP + 4-Amino-5-hydroxymethyl-2-methylpyrimidine diphosphate (R04509, EC 2.7.4.7). Catalysed by hydroxymethylpyrimidine/phosphomethylpyrimidine kinase: thiD (VUQ06_01510), thiD (VUQ06_06940).
* 4-Amino-5-hydroxymethyl-2-methylpyrimidine diphosphate + 2-(2-Carboxy-4-methylthiazol-5-yl)ethyl phosphate => Thiamin monophosphate. 4-Amino-5-hydroxymethyl-2-methylpyrimidine diphosphate + 2-(2-Carboxy-4-methylthiazol-5-yl)ethyl phosphate <=> Thiamin monophosphate + Diphosphate + CO2 (R10712, EC 2.5.1.3). Catalysed by thiamine-phosphate pyrophosphorylase: thiE (VUQ06_08835).
* Deamino-NAD+ => NAD+. ATP + Deamino-NAD+ + Ammonia <=> AMP + Diphosphate + NAD+ (R00189, EC 6.3.1.5). Catalysed by NAD+ synthase: nadE (VUQ06_06160).
* D-Fructose 6-phosphate => D-Mannose 6-phosphate. D-Mannose 6-phosphate <=> D-Fructose 6-phosphate (R00772, EC 5.3.1.8). Catalysed by mannose-6-phosphate isomerase: manA (VUQ06_03325).
* 7,8-Dihydroneopterin => 6-(Hydroxymethyl)-7,8-dihydropterin. 7,8-Dihydroneopterin <=> Glycolaldehyde + 6-(Hydroxymethyl)-7,8-dihydropterin (R03504, EC 4.1.2.25). Catalysed by 7,8-dihydroneopterin aldolase/epimerase/oxygenase: folB (VUQ06_03680).
* 6-(Hydroxymethyl)-7,8-dihydropterin => Dihydropteroate. 6-(Hydroxymethyl)-7,8-dihydropterin + 4-Aminobenzoate <=> Dihydropteroate + H2O (R03066, EC 2.5.1.15). Catalysed by dihydropteroate synthase: folP (VUQ06_07870).
* 6-Hydroxymethyl-7,8-dihydropterin diphosphate => Dihydropteroate. 6-Hydroxymethyl-7,8-dihydropterin diphosphate + 4-Aminobenzoate <=> Diphosphate + Dihydropteroate (R03067, EC 2.5.1.15). Catalysed by dihydropteroate synthase: folP.
* Thiamine => Thiamin diphosphate. ATP + Thiamine <=> AMP + Thiamin diphosphate (R00619, EC 2.7.6.2). Catalysed by thiamine pyrophosphokinase: VUQ06_01110.
* N-Carbamoyl-L-aspartate => (S)-Dihydroorotate. (S)-Dihydroorotate + H2O <=> N-Carbamoyl-L-aspartate (R01993, EC 3.5.2.3). Catalysed by dihydroorotase: VUQ06_05890.
* Orotate + 5-Phospho-alpha-D-ribose 1-diphosphate => Orotidine 5'-phosphate. Orotidine 5'-phosphate + Diphosphate <=> Orotate + 5-Phospho-alpha-D-ribose 1-diphosphate (R01870, EC 2.4.2.10). Catalysed by orotate phosphoribosyltransferase: pyrE (VUQ06_05875).
* Orotidine 5'-phosphate => UMP. Orotidine 5'-phosphate <=> UMP + CO2 (R00965, EC 4.1.1.23). Catalysed by orotidine-5'-phosphate decarboxylase: pyrF (VUQ06_05870).
* L-Valine <=> 3-Methyl-2-oxobutanoic acid. L-Valine + 2-Oxoglutarate <=> 3-Methyl-2-oxobutanoic acid + L-Glutamate (R01214, EC 2.6.1.42). Catalysed by branched-chain amino acid aminotransferase: VUQ06_05985.
* UMP <=> UDP. ATP + UMP <=> ADP + UDP (R00158, EC 2.7.4.22). Catalysed by uridylate kinase: pyrH (VUQ06_00145).
* Tetrahydrofolate => 5,10-Methylenetetrahydrofolate. 5,10-Methylenetetrahydrofolate + Glycine + H2O <=> Tetrahydrofolate + L-Serine (R00945, EC 2.1.2.1). Catalysed by glycine hydroxymethyltransferase: glyA (VUQ06_08090).
* GTP => 7,8-Dihydroneopterin 3'-triphosphate. GTP + H2O <=> 7,8-Dihydroneopterin 3'-triphosphate + Formate (R00424, EC 3.5.4.16). Catalysed by GTP cyclohydrolase IA: folE (VUQ06_03685).
* 4-Methyl-5-(2-phosphooxyethyl)thiazole + 4-Amino-5-hydroxymethyl-2-methylpyrimidine diphosphate => Thiamin monophosphate. 4-Amino-5-hydroxymethyl-2-methylpyrimidine diphosphate + 4-Methyl-5-(2-phosphooxyethyl)thiazole <=> Diphosphate + Thiamin monophosphate (R03223, EC 2.5.1.3). Catalysed by thiamine-phosphate pyrophosphorylase: thiE.
* Thiamine => 5-(2-Hydroxyethyl)-4-methylthiazole + 4-Amino-5-hydroxymethyl-2-methylpyrimidine. Thiamine + H2O <=> 4-Amino-5-hydroxymethyl-2-methylpyrimidine + 5-(2-Hydroxyethyl)-4-methylthiazole + H+ (R02133, EC 3.5.99.2). Catalysed by thiaminase (transcriptional activator TenA): tenA (VUQ06_02875), tenA (VUQ06_05625).
* 4-Amino-5-hydroxymethyl-2-methylpyrimidine => 4-Amino-2-methyl-5-(phosphooxymethyl)pyrimidine. ATP + 4-Amino-5-hydroxymethyl-2-methylpyrimidine <=> ADP + 4-Amino-2-methyl-5-(phosphooxymethyl)pyrimidine (R03471, EC 2.7.1.49). Catalysed by hydroxymethylpyrimidine/phosphomethylpyrimidine kinase: thiD.
* 5-(2-Hydroxyethyl)-4-methylthiazole => 4-Methyl-5-(2-phosphooxyethyl)thiazole. ATP + 5-(2-Hydroxyethyl)-4-methylthiazole <=> ADP + 4-Methyl-5-(2-phosphooxyethyl)thiazole (R04448, EC 2.7.1.50). Catalysed by hydroxyethylthiazole kinase: thiM (VUQ06_08705).
* Enzyme N6-(dihydrolipoyl)lysine <=> Enzyme N6-(lipoyl)lysine. Enzyme N6-(dihydrolipoyl)lysine + NAD+ <=> Enzyme N6-(lipoyl)lysine + NADH + H+ (R07618, EC 1.8.1.4). Catalysed by dihydrolipoyl dehydrogenase: lpdA (VUQ06_01485), lpdA (VUQ06_07150).
* Pyridoxal <=> Pyridoxal phosphate. ATP + Pyridoxal <=> ADP + Pyridoxal phosphate (R00174, EC 2.7.1.35). Catalysed by pyridoxine kinase: thiD (VUQ06_06075).
* L-Methionine => S-Adenosyl-L-methionine. Orthophosphate + Diphosphate + S-Adenosyl-L-methionine <=> ATP + L-Methionine + H2O (R00177, EC 2.5.1.6). Catalysed by S-adenosylmethionine synthetase: metK (VUQ06_01350).
* Pyridoxine <=> Pyridoxine phosphate. ATP + Pyridoxine <=> ADP + Pyridoxine phosphate (R01909, EC 2.7.1.35). Catalysed by pyridoxine kinase: thiD.
* Octanoic acid => [Lipoyl-carrier protein E2]-N6-octanoyl-L-lysine. ATP + Octanoic acid + Lipoyl-carrier protein E2 <=> [Lipoyl-carrier protein E2]-N6-octanoyl-L-lysine + AMP + Diphosphate (R12429, EC 6.3.1.20). Catalysed by lipoate---protein ligase: VUQ06_06465.

Other genes on the map
* folK (VUQ06_03510): 2-amino-4-hydroxy-6-hydroxymethyldihydropteridine diphosphokinase [K00950; EC 2.7.6.3]

Modules complete in this genome
* Coenzyme A biosynthesis, pantothenate => CoA (M00120)
